One subsystem of Faecalibacterium prausnitzii A2-165 (SysBioChalmers/GEM2CB_model), a genome-scale metabolic model of Faecalibacterium prausnitzii: 8 reactions and 7 genes.

1. 5-formyltetrahydrofolate cyclo-ligase
   ATP_C10H16N5O13P3 + 5-Formyltetrahydrofolate_C20H23N7O7 <=> ADP_C10H15N5O10P2 + Phosphate_H3O4P + 5,10-Methenyltetrahydrofolate_C20H21N7O6  (cytosol)
   Genes: FAEPRAA2165_01289

2. formate-tetrahydrofolate ligase, EC 6.3.4.3
   ATP_C10H16N5O13P3 + Formate_CH2O2 + 5,6,7,8-Tetrahydrofolate_C19H23N7O6 <=> ADP_C10H15N5O10P2 + Phosphate_H3O4P + 10-Formyltetrahydrofolate_C20H23N7O7  (cytosol)
   Genes: FAEPRAA2165_01688

3. methenyltetrahydrofolate cyclohydrolase, EC 3.5.4.9
   H+ + 10-Formyltetrahydrofolate_C20H23N7O7 <=> H2O_H2O + 5,10-Methenyltetrahydrofolate_C20H21N7O6  (cytosol)
   Genes: FAEPRAA2165_01286

4. methylenetetrahydrofolate dehydrogenase (NADP), EC 1.5.1.5
   NADPH_C21H30N7O17P3 + 5,10-Methenyltetrahydrofolate_C20H21N7O6 <=> NADP+_C21H28N7O17P3 + 5,10-Methylenetetrahydrofolate_C20H23N7O6  (cytosol)
   Genes: FAEPRAA2165_01286

5. Dihydroneopterin monophosphate dephosphorylase, EC 3.1.3.1
   H2O_H2O + Dihydroneopterin monophosphate_C9H14N5O7P => Phosphate_H3O4P + Dihydroneopterin_C9H13N5O4  (cytosol)
   Genes: FAEPRAA2165_03012

6. Dihydroneopterin triphosphate pyrophosphatase, EC 3.6.1.67
   H2O_H2O + 2-Amino-4-hydroxy-6-(erythro-1,2,3-trihydroxypropyl)dihydropteridine triphosphate_C9H16N5O13P3 => H+ + Diphosphate_H4O7P2 + Dihydroneopterin monophosphate_C9H14N5O7P  (cytosol)
   Genes: FAEPRAA2165_00145 and FAEPRAA2165_02601

7. dihydrofolate synthase, EC 6.3.2.12
   ATP_C10H16N5O13P3 + L-Glutamate_C5H9NO4 + Dihydropteroate_C14H14N6O3 => ADP_C10H15N5O10P2 + H+ + Phosphate_H3O4P + 7,8-Dihydrofolate_C19H21N7O6  (cytosol)
   Genes: FAEPRAA2165_03015

8. dihydrofolate synthase, EC 6.3.2.17
   ATP_C10H16N5O13P3 + L-Glutamate_C5H9NO4 + Dihydropteroate_C14H14N6O3 => ADP_C10H15N5O10P2 + H+ + Phosphate_H3O4P + 7,8-Dihydrofolate_C19H21N7O6  (cytosol)
   Genes: FAEPRAA2165_03015

Genes: FAEPRAA2165_01289, FAEPRAA2165_01688, FAEPRAA2165_01286, FAEPRAA2165_03015, FAEPRAA2165_03012, FAEPRAA2165_00145, FAEPRAA2165_02601

Subsystem: Folate